Staphylococcus_intermedius_ATCC_27335 (opencobra/cobratoolbox): Glutathione metabolism
Organism: Staphylococcus intermedius
4 reactions and 4 genes.

1. alanyl aminopeptidase (cys-gly) (AMPTASECG), EC 3.4.11.1, 3.4.11.2, 3.4.11.23
   Water + L-cysteinylglycine => Glycine + L-cysteine  (cytosol)
   Genes: g.31991.CDS.1557 or g.31991.CDS.833

2. Gamma-glutamylcysteine synthetase (GLUCYS), EC 6.3.2.2
   L-glutamate(1-) + ATP + L-cysteine => proton + ADP + hydrogenphosphate + gamma-L-Glutamyl-L-cysteine  (cytosol)
   Genes: g.31991.CDS.407

3. glutathione synthetase (GTHS), EC 6.3.2.3
   ATP + Glycine + gamma-L-Glutamyl-L-cysteine => proton + ADP + hydrogenphosphate + Reduced glutathione  (cytosol)
   Genes: g.31991.CDS.407

4. glutathione disulfide reductase (GTHRD)
   Nicotinamide adenine dinucleotide phosphate + 2 Reduced glutathione <=> proton + Nicotinamide adenine dinucleotide phosphate - reduced + Oxidized glutathione  (cytosol)
   Genes: g.31991.CDS.403